# Nitrogen cycle - Ferribacterium limneticum
KEGG pathway fle01310
Organism: Ferribacterium limneticum (Prokaryotes > Bacteria > Betaproteobacteria > Ferribacterium)
The steps and any description are KEGG's general ones. This genome's genes are matched to them by orthology.
Class: Pathway map

Denitrification, nitrate => nitrogen (module M00529, complete in this genome):
1. Nitrate => Nitrite. Nitrite + Acceptor + H2O <=> Nitrate + Reduced acceptor (R00798, EC 1.7.99.-). Catalysed by assimilatory nitrate reductase catalytic subunit: KI610_04255; nitrate reductase (cytochrome): napA (KI610_02895), napA (KI610_18040); nitrate reductase (cytochrome), electron transfer subunit: KI610_02900, KI610_18025.
Alternative to step 1: Nitrate => Nitrite. 2 Ferrocytochrome + Nitrate <=> 2 Ferricytochrome + Nitrite + H2O (R03071, EC 1.9.6.1). Catalysed by nitrate reductase (cytochrome): napA.
2. Nitrite => Nitric oxide. Nitric oxide + H2O + Ferricytochrome c <=> Nitrite + Ferrocytochrome c + H+ (R00783, EC 1.7.2.1). Catalysed by nitrite reductase (NO-forming) / hydroxylamine reductase: KI610_06660. Alternatively: Nitric oxide + H2O + Oxidized azurin <=> Nitrite + Reduced azurin + H+ (R00785, EC 1.7.2.1). Catalysed by nitrite reductase (NO-forming) / hydroxylamine reductase: KI610_06660.
3. Nitric oxide => Nitrous oxide. 2 Nitric oxide + 2 Ferrocytochrome c + 2 H+ <=> Nitrous oxide + 2 Ferricytochrome c + H2O (R00294, EC 1.7.2.5). Catalysed by nitric oxide reductase subunit C: KI610_07030; nitric oxide reductase subunit B: KI610_07025.
4. Nitrous oxide => Nitrogen. Nitrogen + 2 Ferricytochrome c + H2O <=> Nitrous oxide + 2 Ferrocytochrome c + 2 H+ (R02804, EC 1.7.2.4). Catalysed by nitrous-oxide reductase: nosZ (KI610_14605).

Further reactions:
Nitrogen => Ammonia. 16 ATP + Nitrogen + 8 Reduced ferredoxin + 8 H+ + 16 H2O <=> 16 Orthophosphate + 16 ADP + 8 Oxidized ferredoxin + 2 Ammonia + Hydrogen (R05185, EC 1.18.6.1). Catalysed by nitrogenase molybdenum-iron protein alpha chain: nifD (KI610_08720); nitrogenase iron protein NifH: nifH (KI610_08725); nitrogenase molybdenum-iron protein beta chain: nifK (KI610_08715).
Nitrite => Ammonia. Ammonia + 3 NAD+ + 2 H2O <=> Nitrite + 3 NADH + 3 H+ (R00787, EC 1.7.1.4). Catalysed by nitrite reductase [NAD(P)H] small subunit: nirD (KI610_04270); nitrite reductase [NAD(P)H] large subunit: nirB (KI610_04265).

Modules complete in this genome:
Denitrification, nitrate => nitrogen (M00529)
Assimilatory nitrate reduction, nitrate => ammonia (M00531)
Nitrogen fixation, nitrogen => ammonia (M00175)
